Cardiolipin Biosynthesis CL(i-12:0/18:2(9Z,11Z)/i-19:0/20:0) (SMP0702474)

Organism: Rattus norvegicus
Category: Metabolite Pathway / Metabolic
Propagated by homology from SMP0242140

Summary:
Cardiolipin (CL) is an important component of the inner mitochondrial membrane where it constitutes about 20% of the total lipid composition. It is essential for the optimal function of numerous enzymes that are involved in mitochondrial energy metabolism (Wikipedia). Cardiolipin biosynthesis occurs mainly in the mitochondria, but there also exists an alternative synthesis route for CDP-diacylglycerol that takes place in the endoplasmic reticulum. This second route may supplement this pathway. All membrane-localized enzymes are coloured dark green in the image. First, dihydroxyacetone phosphate (or glycerone phosphate) from glycolysis is used by the cytosolic enzyme glycerol-3-phosphate dehydrogenase [NAD(+)] to synthesize sn-glycerol 3-phosphate. Second, the mitochondrial outer membrane enzyme glycerol-3-phosphate acyltransferase esterifies an acyl-group to the sn-1 position of sn-glycerol 3-phosphate to form 1-acyl-sn-glycerol 3-phosphate (lysophosphatidic acid or LPA). Third, the enzyme 1-acyl-sn-glycerol-3-phosphate acyltransferase converts LPA into phosphatidic acid (PA or 1,2-diacyl-sn-glycerol 3-phosphate) by esterifying an acyl-group to the sn-2 position of the glycerol backbone. PA is then transferred to the inner mitochondrial membrane to continue cardiolipin synthesis. Fourth, magnesium-dependent phosphatidate cytidylyltransferase catalyzes the conversion of PA into CDP-diacylglycerol. Fifth, CDP-diacylglycerol--glycerol-3-phosphate 3-phosphatidyltransferase synthesizes phosphatidylglycerophosphate (PGP). Sixth, phosphatidylglycerophosphatase and protein-tyrosine phosphatase dephosphorylates PGP to form phosphatidylglycerol (PG). Last, cardiolipin synthase catalyzes the synthesis of cardiolipin by transferring a phosphatidyl group from a second CDP-diacylglycerol to PG. It requires a divalent metal cation cofactor.

References:
PMID 15057822, PMID 22673903, PMID 15489334, PMID 15632090